Metabolic pathways - Drosophila simulans (part 5 of 11)
KEGG pathway dsi01100
Organism: Drosophila simulans (Eukaryotes > Animals > Insects > Diptera)
Genes are placed on KEGG's reference pathway by orthology. The organism may not use every step.

Tetrahydrofolate biosynthesis, GTP => THF (module M00126, partly present)
  Alternative to steps 5-6: 7,8-Dihydroneopterin 3'-triphosphate <=> 7,8-Dihydroneopterin. 7,8-Dihydroneopterin 3'-triphosphate + 3 H2O <=> 7,8-Dihydroneopterin + 3 Orthophosphate (R04620, EC 3.1.3.1). Catalysed by alkaline phosphatase: Dsim_GD10663 (Dsimw501_GD10663), Dsim_GD12118 (Dsimw501_GD12118), Dsim_GD13186 (Dsimw501_GD13186), Dsim_GD13892 (Dsimw501_GD13892), Dsim_GD17219 (Dsimw501_GD17219), Dsim_GD18617 (Dsimw501_GD18617), Dsim_GD20021 (Dsimw501_GD20021), Dsim_GD20736 (Dsimw501_GD20736), Dsim_GD21558 (Dsimw501_GD21558), Dsim_GD24203 (Dsimw501_GD24203), Dsim_GD25137 (Dsimw501_GD25137), Dsim_GD25138 (Dsimw501_GD25138), Dsim_GD25139 (Dsimw501_GD25139).
Step 7: 7,8-Dihydroneopterin <=> 6-(Hydroxymethyl)-7,8-dihydropterin. Reaction R03504. No gene is listed for this step.
Step 8: 6-(Hydroxymethyl)-7,8-dihydropterin <=> 6-Hydroxymethyl-7,8-dihydropterin diphosphate. Reaction R03503. No gene is listed for this step.
Step 9: From the product of step 7: 6-(Hydroxymethyl)-7,8-dihydropterin <=> Dihydropteroate. Reaction R03066. No gene is listed for this step.
Step 10: From the product of step 8: 6-Hydroxymethyl-7,8-dihydropterin diphosphate <=> Dihydropteroate. Reaction R03067. No gene is listed for this step.
Step 11: Dihydropteroate <=> Dihydrofolate. ATP + Dihydropteroate + L-Glutamate <=> ADP + Orthophosphate + Dihydrofolate (R02237, EC 6.3.2.17). Catalysed by folylpolyglutamate synthase: Dsim_GD22722 (Dsimw501_GD22722), Dsim_GD24795 (Dsimw501_GD24795).
Step 12: Dihydrofolate <=> Tetrahydrofolate. Tetrahydrofolate + NAD+ <=> Dihydrofolate + NADH + H+ (R00936, EC 1.5.1.3). Catalysed by dihydrofolate reductase: Dsim_GD19106 (Dsimw501_GD19106). Alternatively: Tetrahydrofolate + NADP+ <=> Dihydrofolate + NADPH + H+ (R00939, EC 1.5.1.3). Catalysed by dihydrofolate reductase: Dsim_GD19106.

Lysine degradation, lysine => saccharopine => acetoacetyl-CoA (module M00032, partly present)
Step 1: L-Lysine <=> N6-(L-1,3-Dicarboxypropyl)-L-lysine. N6-(L-1,3-Dicarboxypropyl)-L-lysine + NADP+ + H2O <=> L-Lysine + 2-Oxoglutarate + NADPH + H+ (R00716, EC 1.5.1.8). Catalysed by alpha-aminoadipic semialdehyde synthase: Dsim_GD22468 (Dsimw501_GD22468).
Step 2: N6-(L-1,3-Dicarboxypropyl)-L-lysine <=> L-2-Aminoadipate 6-semialdehyde. N6-(L-1,3-Dicarboxypropyl)-L-lysine + NAD+ + H2O <=> L-Glutamate + L-2-Aminoadipate 6-semialdehyde + NADH + H+ (R02313, EC 1.5.1.9). Catalysed by alpha-aminoadipic semialdehyde synthase: Dsim_GD22468.
Step 3: L-2-Aminoadipate 6-semialdehyde <=> L-2-Aminoadipate. L-2-Aminoadipate 6-semialdehyde + NAD+ + H2O <=> L-2-Aminoadipate + NADH + H+ (R03102, EC 1.2.1.31). Catalysed by aldehyde dehydrogenase family 7 member A1: Dsim_GD12292 (Dsimw501_GD12292). Alternatively: L-2-Aminoadipate 6-semialdehyde + NADP+ + H2O <=> L-2-Aminoadipate + NADPH + H+ (R03103, EC 1.2.1.31). Catalysed by aldehyde dehydrogenase family 7 member A1: Dsim_GD12292.
Step 4: L-2-Aminoadipate <=> 2-Oxoadipate. Reaction R01939. No gene is listed for this step.
Step 5: 2-Oxoadipate + Enzyme N6-(lipoyl)lysine => [Dihydrolipoyllysine-residue succinyltransferase] S-glutaryldihydrolipoyllysine. 2-Oxoadipate + Enzyme N6-(lipoyl)lysine <=> [Dihydrolipoyllysine-residue succinyltransferase] S-glutaryldihydrolipoyllysine + CO2 (R01940, EC 1.2.4.-). Catalysed by 2-oxoadipate dehydrogenase E1 component: Dsim_GD21563 (Dsimw501_GD21563). Alternatively: 2-Oxoadipate + Thiamin diphosphate <=> 4-Carboxy-1-hydroxybutyryl-ThPP + CO2 (R13166, EC 1.2.4.-). Catalysed by 2-oxoadipate dehydrogenase E1 component: Dsim_GD21563. Then: 4-Carboxy-1-hydroxybutyryl-ThPP + Enzyme N6-(lipoyl)lysine <=> [Dihydrolipoyllysine-residue succinyltransferase] S-glutaryldihydrolipoyllysine + Thiamin diphosphate (R13167, EC 1.2.4.-). Catalysed by 2-oxoadipate dehydrogenase E1 component: Dsim_GD21563.
Step 6: [Dihydrolipoyllysine-residue succinyltransferase] S-glutaryldihydrolipoyllysine => Glutaryl-CoA. Glutaryl-CoA + Enzyme N6-(dihydrolipoyl)lysine <=> CoA + [Dihydrolipoyllysine-residue succinyltransferase] S-glutaryldihydrolipoyllysine (R02571, EC 2.3.1.61). Catalysed by 2-oxoglutarate dehydrogenase E2 component (dihydrolipoamide succinyltransferase): Dsim_GD18745.
  Alternative to steps 5-6: 2-Oxoadipate <=> Glutaryl-CoA. 2-Oxoadipate + CoA + NAD+ <=> Glutaryl-CoA + CO2 + NADH + H+ (R01933, EC 1.2.1.-). Catalysed by dihydrolipoyl dehydrogenase: Dsim_GD14729; 2-oxoglutarate dehydrogenase E2 component (dihydrolipoamide succinyltransferase): Dsim_GD18745; 2-oxoadipate dehydrogenase E1 component: Dsim_GD21563.
Step 7: New starting compound: Enzyme N6-(dihydrolipoyl)lysine <=> Enzyme N6-(lipoyl)lysine. Reaction R07618 (Dsim_GD14729), as in step 6 of module M00009.
Step 8: From the product of step 6: Glutaryl-CoA <=> Crotonoyl-CoA. Glutaryl-CoA + Electron-transferring flavoprotein <=> Crotonoyl-CoA + Reduced electron-transferring flavoprotein + CO2 (R02488, EC 1.3.8.6). Catalysed by glutaryl-CoA dehydrogenase: Dsim_GD22569 (Dsimw501_GD22569).
Step 9: Crotonoyl-CoA <=> (S)-3-Hydroxybutanoyl-CoA. Reaction R03026 (Dsim_GD25738, Dsim_GD22351), as in step 26 of module M00087.
Step 10: (S)-3-Hydroxybutanoyl-CoA <=> Acetoacetyl-CoA. Reaction R01975. No gene is listed for this step.

Heparan sulfate degradation (module M00078, partly present)
Step 1: Heparan sulfate <=> (GlcA)2 (GlcN)1 (GlcNAc)1 (LIdoA)1 (S)4. Reaction R07811. No gene is listed for this step.
Step 2: (GlcA)2 (GlcN)1 (GlcNAc)1 (LIdoA)1 (S)4 <=> (GlcA)2 (GlcN)1 (GlcNAc)1 (LIdoA)1 (S)3. G13034 + H2O <=> G13035 + Sulfate (R07812, EC 3.1.6.13). Catalysed by iduronate 2-sulfatase: Dsim_GD13763 (Dsimw501_GD13763).
Step 3: (GlcA)2 (GlcN)1 (GlcNAc)1 (LIdoA)1 (S)3 <=> (GlcA)2 (GlcN)1 (GlcNAc)1 (S)3. G13035 + H2O <=> G13036 + L-Iduronic acid (R07813, EC 3.2.1.76). Catalysed by L-iduronidase: Dsim_GD22194 (Dsimw501_GD22194).
Step 4: (GlcA)2 (GlcN)1 (GlcNAc)1 (S)3 <=> (GlcA)2 (GlcN)1 (GlcNAc)1 (S)2. G13036 + H2O <=> G13037 + Sulfate (R07814, EC 3.10.1.1). Catalysed by N-sulfoglucosamine sulfohydrolase: Dsim_GD20144 (Dsimw501_GD20144).
Step 5: (GlcA)2 (GlcN)1 (GlcNAc)1 (S)2 <=> (GlcA)2 (GlcNAc)2 (S)2. Acetyl-CoA + G13037 <=> CoA + G13038 (R07815, EC 2.3.1.78). Catalysed by heparan-alpha-glucosaminide N-acetyltransferase: Dsim_GD16714 (Dsimw501_GD16714).
Step 6: (GlcA)2 (GlcNAc)2 (S)2 <=> (GlcA)2 (GlcNAc)1 (S)2. G13038 + H2O <=> G13039 + N-Acetyl-D-glucosamine (R07816, EC 3.2.1.50). Catalysed by alpha-N-acetylglucosaminidase: Dsim_GD22403 (Dsimw501_GD22403).
Step 7: (GlcA)2 (GlcNAc)1 (S)2 <=> (GlcA)2 (GlcNAc)1 (S)1. Reaction R07817. No gene is listed for this step.
Step 8: (GlcA)2 (GlcNAc)1 (S)1 <=> (GlcA)1 (GlcNAc)1 (S)1. G13040 + H2O <=> G09660 + D-Glucuronate (R07818, EC 3.2.1.31). Catalysed by beta-glucuronidase: Dsim_GD25338, Dsim_GD28077.
Step 9: (GlcA)1 (GlcNAc)1 (S)1 <=> (GlcA)1 (GlcNAc)1. G09660 + H2O <=> G02632 + Sulfate (R07819, EC 3.1.6.14). Catalysed by N-acetylglucosamine-6-sulfatase: Dsim_GD25763 (Dsimw501_GD25763).

De novo pyrimidine biosynthesis, glutamine (+ PRPP) => UMP (module M00051, partly present)
Step 1: L-Glutamine <=> Carbamoyl phosphate. 2 ATP + L-Glutamine + HCO3- + H2O <=> 2 ADP + Orthophosphate + L-Glutamate + Carbamoyl phosphate (R00575, EC 6.3.5.5). Catalysed by carbamoyl-phosphate synthase / aspartate carbamoyltransferase / dihydroorotase: Dsim_r (Dsimw501_GD24842).
Step 2: Carbamoyl phosphate <=> N-Carbamoyl-L-aspartate. Carbamoyl phosphate + L-Aspartate <=> Orthophosphate + N-Carbamoyl-L-aspartate (R01397, EC 2.1.3.2). Catalysed by carbamoyl-phosphate synthase / aspartate carbamoyltransferase / dihydroorotase: Dsim_r.
Step 3: N-Carbamoyl-L-aspartate <=> (S)-Dihydroorotate. (S)-Dihydroorotate + H2O <=> N-Carbamoyl-L-aspartate (R01993, EC 3.5.2.3). Catalysed by carbamoyl-phosphate synthase / aspartate carbamoyltransferase / dihydroorotase: Dsim_r.
Step 4: (S)-Dihydroorotate <=> Orotate. (S)-Dihydroorotate + Quinone <=> Orotate + Hydroquinone (R01868, EC 1.3.5.2). Catalysed by dihydroorotate dehydrogenase: Dsim_GD20856 (Dsimw501_GD20856).
Step 5: Orotate + 5-Phospho-alpha-D-ribose 1-diphosphate <=> Orotidine 5'-phosphate. Orotidine 5'-phosphate + Diphosphate <=> Orotate + 5-Phospho-alpha-D-ribose 1-diphosphate (R01870, EC 2.4.2.10). Catalysed by uridine monophosphate synthetase: Dsim_GD20011 (Dsimw501_GD20011).
Step 6: Orotidine 5'-phosphate <=> UMP. Orotidine 5'-phosphate <=> UMP + CO2 (R00965, EC 4.1.1.23). Catalysed by uridine monophosphate synthetase: Dsim_GD20011.

beta-Oxidation, peroxisome, tri/dihydroxycholestanoyl-CoA => choloyl/chenodeoxycholoyl-CoA (module M00862, partly present)
Step 1: (25S)-3alpha,7alpha,12alpha-Trihydroxy-5beta-cholestan-26-oyl-CoA <=> (24E)-3alpha,7alpha,12alpha-Trihydroxy-5beta-cholest-24-enoyl-CoA. Reaction R08735. No gene is listed for this step.
Step 2: (24E)-3alpha,7alpha,12alpha-Trihydroxy-5beta-cholest-24-enoyl-CoA <=> (24R,25R)-3alpha,7alpha,12alpha,24-Tetrahydroxy-5beta-cholestanoyl-CoA. (24R,25R)-3alpha,7alpha,12alpha,24-Tetrahydroxy-5beta-cholestanoyl-CoA <=> (24E)-3alpha,7alpha,12alpha-Trihydroxy-5beta-cholest-24-enoyl-CoA + H2O (R04813, EC 4.2.1.107). Catalysed by (3R)-3-hydroxyacyl-CoA dehydrogenase / 3a,7a,12a-trihydroxy-5b-cholest-24-enoyl-CoA hydratase / enoyl-CoA hydratase 2: Dsim_GD29376.
Step 3: (24R,25R)-3alpha,7alpha,12alpha,24-Tetrahydroxy-5beta-cholestanoyl-CoA <=> 3alpha,7alpha,12alpha-Trihydroxy-5beta-24-oxocholestanoyl-CoA. (24R,25R)-3alpha,7alpha,12alpha,24-Tetrahydroxy-5beta-cholestanoyl-CoA + NAD+ <=> 3alpha,7alpha,12alpha-Trihydroxy-5beta-24-oxocholestanoyl-CoA + NADH + H+ (R04812, EC 1.1.1.-). Catalysed by (3R)-3-hydroxyacyl-CoA dehydrogenase / 3a,7a,12a-trihydroxy-5b-cholest-24-enoyl-CoA hydratase / enoyl-CoA hydratase 2: Dsim_GD29376.
Step 4: 3alpha,7alpha,12alpha-Trihydroxy-5beta-24-oxocholestanoyl-CoA <=> Choloyl-CoA. Propanoyl-CoA + Choloyl-CoA <=> CoA + 3alpha,7alpha,12alpha-Trihydroxy-5beta-24-oxocholestanoyl-CoA (R03719, EC 2.3.1.176). Catalysed by sterol carrier protein 2: Dsim_GD21807.
Step 5: New starting compound: (25S)-3alpha,7alpha-Dihydroxy-5beta-cholestanoyl-CoA <=> (24E)-3alpha,7alpha-Dihydroxy-5beta-cholest-24-enoyl-CoA. Reaction R08740. No gene is listed for this step.
Step 6: (24E)-3alpha,7alpha-Dihydroxy-5beta-cholest-24-enoyl-CoA <=> (24R,25R)-3alpha,7alpha,24-Trihydroxy-5beta-cholestanoyl-CoA. (24E)-3alpha,7alpha-Dihydroxy-5beta-cholest-24-enoyl-CoA + H2O <=> (24R,25R)-3alpha,7alpha,24-Trihydroxy-5beta-cholestanoyl-CoA (R04809, EC 4.2.1.107). Catalysed by (3R)-3-hydroxyacyl-CoA dehydrogenase / 3a,7a,12a-trihydroxy-5b-cholest-24-enoyl-CoA hydratase / enoyl-CoA hydratase 2: Dsim_GD29376.
Step 7: (24R,25R)-3alpha,7alpha,24-Trihydroxy-5beta-cholestanoyl-CoA <=> 3alpha,7alpha-Dihydroxy-5beta-24-oxocholestanoyl-CoA. (24R,25R)-3alpha,7alpha,24-Trihydroxy-5beta-cholestanoyl-CoA + NAD+ <=> 3alpha,7alpha-Dihydroxy-5beta-24-oxocholestanoyl-CoA + NADH + H+ (R04810, EC 1.1.1.-). Catalysed by (3R)-3-hydroxyacyl-CoA dehydrogenase / 3a,7a,12a-trihydroxy-5b-cholest-24-enoyl-CoA hydratase / enoyl-CoA hydratase 2: Dsim_GD29376.
Step 8: 3alpha,7alpha-Dihydroxy-5beta-24-oxocholestanoyl-CoA <=> Chenodeoxycholoyl-CoA. Propanoyl-CoA + Chenodeoxycholoyl-CoA <=> CoA + 3alpha,7alpha-Dihydroxy-5beta-24-oxocholestanoyl-CoA (R04811, EC 2.3.1.176). Catalysed by sterol carrier protein 2: Dsim_GD21807.

Heme biosynthesis, bacteria, glutamyl-tRNA => coproporphyrin III => heme (module M00926, partly present)
Step 1: L-Glutamyl-tRNA(Glu) <=> (S)-4-Amino-5-oxopentanoate. Reaction R04109. No gene is listed for this step.
Step 2: (S)-4-Amino-5-oxopentanoate <=> 5-Aminolevulinate. Reaction R02272. No gene is listed for this step.
Step 3: 5-Aminolevulinate <=> Porphobilinogen. Reaction R00036 (Dsim_GD12734), as in step 2 of module M00868.
Step 4: Porphobilinogen <=> Hydroxymethylbilane. Reaction R00084 (Dsim_GD13613), as in step 3 of module M00868.
Step 5: Hydroxymethylbilane <=> Uroporphyrinogen III. Reaction R03165 (Dsim_GD19046, Dsim_GD27476), as in step 4 of module M00868.
Step 6: Uroporphyrinogen III <=> Coproporphyrinogen III. Reaction R03197 (Dsim_GD10665), as in step 5 of module M00868.
Step 7: Coproporphyrinogen III <=> Coproporphyrin III. Coproporphyrinogen III + 3 Oxygen <=> Coproporphyrin III + 3 Hydrogen peroxide (R04178, EC 1.3.3.15). Catalysed by protoporphyrinogen/coproporphyrinogen III oxidase: Dsim_GD18277.
Step 8: Coproporphyrin III <=> Fe-coproporphyrin III. Fe-coproporphyrin III + 2 H+ <=> Coproporphyrin III + Fe2+ (R11329, EC 4.99.1.9). Catalysed by protoporphyrin/coproporphyrin ferrochelatase: Dsim_GD16217.
Step 9: Fe-coproporphyrin III <=> Heme. Reaction R11522. No gene is listed for this step.

Purine degradation, xanthine => urea (module M00546, partly present)
Step 1: Xanthine <=> Urate. Reaction R02103 (Dsim_ry, Dsim_GD20335, Dsim_GD20336, Dsim_GD20337, Dsim_GD20338), as in step 7 of module M00958. Alternatively: Reaction R02107 (Dsim_ry, Dsim_GD20335, Dsim_GD20336, Dsim_GD20337, Dsim_GD20338), as in step 7 of module M00958.
Step 2: Urate <=> 5-Hydroxyisourate. Urate + Oxygen + H2O <=> 5-Hydroxyisourate + Hydrogen peroxide (R02106, EC 1.7.3.3). Catalysed by urate oxidase: Dsim_GD23486 (Dsimw501_GD23486).
Step 3: 5-Hydroxyisourate <=> 5-Hydroxy-2-oxo-4-ureido-2,5-dihydro-1H-imidazole-5-carboxylate. 5-Hydroxyisourate + H2O <=> 5-Hydroxy-2-oxo-4-ureido-2,5-dihydro-1H-imidazole-5-carboxylate (R06601, EC 3.5.2.17). Catalysed by 5-hydroxyisourate hydrolase: Dsim_GD28490 (Dsimw501_GD28490).
Step 4: 5-Hydroxy-2-oxo-4-ureido-2,5-dihydro-1H-imidazole-5-carboxylate <=> (S)-Allantoin. Reaction R06604. No gene is listed for this step.
Step 5: (S)-Allantoin <=> Allantoate. (S)-Allantoin + H2O <=> Allantoate (R02425, EC 3.5.2.5). Catalysed by allantoinase: Dsim_GD17391 (Dsimw501_GD17391).
Step 6: Allantoate <=> Urea. Reaction R02422. No gene is listed for this step.

N-glycan biosynthesis, complex type (module M00075, partly present)
Step 1: (GlcNAc)3 (Man)5 (Asn)1 <=> (GlcNAc)3 (Man)3 (Asn)1. G00013 + 2 H2O <=> G00014 + 2 alpha-D-Mannose (R05984, EC 3.2.1.114). Catalysed by alpha-mannosidase II: Dsim_GD18615 (Dsimw501_GD18615).
Step 2: (GlcNAc)3 (Man)3 (Asn)1 <=> (GlcNAc)4 (Man)3 (Asn)1. UDP-N-acetyl-D-glucosamine + G00014 <=> UDP + G00015 (R05985, EC 2.4.1.143). Catalysed by alpha-1,6-mannosyl-glycoprotein beta-1,2-N-acetylglucosaminyltransferase: Dsim_GD17443 (Dsimw501_GD17443).
Step 3: (GlcNAc)4 (Man)3 (Asn)1 <=> (GlcNAc)5 (Man)3 (Asn)1. UDP-N-acetyl-D-glucosamine + G00015 <=> UDP + G00019 (R05986, EC 2.4.1.144). Catalysed by beta-1,4-mannosyl-glycoprotein beta-1,4-N-acetylglucosaminyltransferase: Dsim_GD22083 (Dsimw501_GD22083).
Step 4: From the product of step 2: (GlcNAc)4 (Man)3 (Asn)1 <=> (GlcNAc)5 (Man)3 (Asn)1. UDP-N-acetyl-D-glucosamine + G00015 <=> UDP + G00020 (R05987, EC 2.4.1.145). Catalysed by alpha-1,3-mannosylglycoprotein beta-1,4-N-acetylglucosaminyltransferase A/B: Dsim_GD12602 (Dsimw501_GD12602), Dsim_GD14502 (Dsimw501_GD14502).
Step 5: (GlcNAc)5 (Man)3 (Asn)1 <=> (GlcNAc)6 (Man)3 (Asn)1. Reaction R05991. No gene is listed for this step.
Step 6: (GlcNAc)6 (Man)3 (Asn)1 <=> (GlcNAc)7 (Man)3 (Asn)1. Reaction R05992. No gene is listed for this step.
Step 7: From the product of step 2: (GlcNAc)4 (Man)3 (Asn)1 <=> Core fucose. GDP-L-fucose + G00015 <=> GDP + Core fucose (R05988, EC 2.4.1.68). Catalysed by glycoprotein 6-alpha-L-fucosyltransferase: Dsim_GD15979 (Dsimw501_GD15979).
Step 8: Core fucose <=> (Gal)2 (GlcNAc)4 (LFuc)1 (Man)3 (Asn)1. Reaction R05989. No gene is listed for this step.
Step 9: (Gal)2 (GlcNAc)4 (LFuc)1 (Man)3 (Asn)1 <=> DS 3. Reaction R05990. No gene is listed for this step.

NAD biosynthesis, tryptophan => quinolinate => NAD (module M00912, partly present)
Step 1: L-Tryptophan <=> L-Formylkynurenine. L-Tryptophan + Oxygen <=> L-Formylkynurenine (R00678, EC 1.13.11.11). Catalysed by tryptophan 2,3-dioxygenase: Dsim_v (Dsimw501_GD16993).
Step 2: L-Formylkynurenine <=> L-Kynurenine. L-Formylkynurenine + H2O <=> Formate + L-Kynurenine (R01959, EC 3.5.1.9). Catalysed by arylformamidase: Dsim_GD22571 (Dsimw501_GD22571).
Step 3: L-Kynurenine <=> 3-Hydroxy-L-kynurenine. L-Kynurenine + Oxygen + NADPH + H+ <=> 3-Hydroxy-L-kynurenine + NADP+ + H2O (R01960, EC 1.14.13.9). Catalysed by kynurenine 3-monooxygenase: Dsim_GD15302 (Dsimw501_GD15302).
Step 4: 3-Hydroxy-L-kynurenine <=> 3-Hydroxyanthranilate. Reaction R02668. No gene is listed for this step.
Step 5: 3-Hydroxyanthranilate <=> 2-Amino-3-carboxymuconate semialdehyde. Reaction R02665. No gene is listed for this step.
Step 6: 2-Amino-3-carboxymuconate semialdehyde <=> Quinolinate. Quinolinate + H2O <=> 2-Amino-3-carboxymuconate semialdehyde (R04293). Non-enzymatic.
Step 7: Quinolinate <=> Nicotinate D-ribonucleotide. Reaction R03348. No gene is listed for this step.
Step 8: Nicotinate D-ribonucleotide <=> Deamino-NAD+. ATP + Nicotinate D-ribonucleotide <=> Diphosphate + Deamino-NAD+ (R03005, EC 2.7.7.1, 2.7.7.18). Catalysed by nicotinamide mononucleotide adenylyltransferase: Dsim_GD21151 (Dsimw501_GD21151).
Step 9: Deamino-NAD+ <=> NAD+. ATP + Deamino-NAD+ + L-Glutamine + H2O <=> AMP + Diphosphate + NAD+ + L-Glutamate (R00257, EC 6.3.5.1). Catalysed by NAD+ synthase (glutamine-hydrolysing): Dsim_GD15878 (Dsimw501_GD15878).

Juvenile hormone biosynthesis, insects, farnesyl-PP => juvenile hormone III (module M01047, partly present)
Step 1: trans,trans-Farnesyl diphosphate <=> (2E,6E)-Farnesol. trans,trans-Farnesyl diphosphate + 2 H2O <=> (2E,6E)-Farnesol + 2 Orthophosphate (R08144, EC 3.1.3.-). Catalysed by farnesyl diphosphate phosphatase: Dsim_GD15960 (Dsimw501_GD15960), Dsim_GD16358 (Dsimw501_GD16358), Dsim_GD17054 (Dsimw501_GD17054).
Step 2: (2E,6E)-Farnesol <=> 2-trans,6-trans-Farnesal. (2E,6E)-Farnesol + NADP+ <=> 2-trans,6-trans-Farnesal + NADPH + H+ (R03264, EC 1.1.1.216). Catalysed by NADP+-dependent farnesol dehydrogenase: Dsim_GD15972 (Dsimw501_GD15972), Dsim_GD15999 (Dsimw501_GD15999), Dsim_GD16091 (Dsimw501_GD16091), Dsim_GD17575 (Dsimw501_GD17575), Dsim_GD19832 (Dsimw501_GD19832), Dsim_GD19991 (Dsimw501_GD19991), Dsim_GD22600 (Dsimw501_GD22600), Dsim_GD23342 (Dsimw501_GD23342), Dsim_GD26908 (Dsimw501_GD26908).
Step 3: 2-trans,6-trans-Farnesal <=> Farnesoic acid. 2-trans,6-trans-Farnesal + NAD+ + H2O <=> Farnesoic acid + NADH + H+ (R08146, EC 1.2.1.3). Catalysed by aldehyde dehydrogenase (NAD+): Dsim_GD18107 (Dsimw501_GD18107), Dsim_GD23600 (Dsimw501_GD23600).
Step 4: Farnesoic acid <=> Methyl farnesoate. Farnesoic acid + S-Adenosyl-L-methionine <=> Methyl farnesoate + S-Adenosyl-L-homocysteine (R08147, EC 2.1.1.325). Catalysed by juvenile hormone-III synthase: Dsim_GD29004 (Dsimw501_GD29004).
Step 5: Methyl farnesoate <=> Juvenile hormone III. Reaction R08148. No gene is listed for this step.
Step 6: From the product of step 3: Farnesoic acid <=> Juvenile hormone III acid. Reaction R10925. No gene is listed for this step.
Step 7: Juvenile hormone III acid <=> Juvenile hormone III. Juvenile hormone III acid + S-Adenosyl-L-methionine <=> Juvenile hormone III + S-Adenosyl-L-homocysteine (R08151, EC 2.1.1.325). Catalysed by juvenile hormone-III synthase: Dsim_GD29004.

Catecholamine biosynthesis, tyrosine => dopamine => noradrenaline => adrenaline (module M00042, partly present)
Step 1: L-Tyrosine <=> 3,4-Dihydroxy-L-phenylalanine. L-Tyrosine + Oxygen <=> 3,4-Dihydroxy-L-phenylalanine + H2O (R00731, EC 1.14.18.1). Catalysed by tyrosinase: Dsim_GD10111 (Dsimw501_GD10111), Dsim_GD11733 (Dsimw501_GD11733), Dsim_GD25430 (Dsimw501_GD25430). Alternatively: Tetrahydrobiopterin + L-Tyrosine + Oxygen <=> 3,4-Dihydroxy-L-phenylalanine + Dihydrobiopterin + H2O (R01815, EC 1.14.16.2). Catalysed by tyrosine 3-monooxygenase: Dsim_GD13115 (Dsimw501_GD13115).
Step 2: 3,4-Dihydroxy-L-phenylalanine <=> Dopamine. 3,4-Dihydroxy-L-phenylalanine <=> Dopamine + CO2 (R02080, EC 4.1.1.28). Catalysed by aromatic-L-amino-acid/L-tryptophan decarboxylase: Dsim_Ddc (Dsimw501_GD21778).
Step 3: Dopamine <=> L-Noradrenaline. Dopamine + 2 Ascorbate + Oxygen <=> L-Noradrenaline + 2 Monodehydroascorbate + H2O (R02535, EC 1.14.17.1). Catalysed by dopamine beta-monooxygenase: Dsim_Tbh (Dsimw501_GD16874).
Step 4: L-Noradrenaline <=> L-Adrenaline. Reaction R02533. No gene is listed for this step.

Keratan sulfate degradation (module M00079, partly present)
Step 1: Keratan sulfate <=> (Gal)2 (GlcNAc)2 (S)3. Reaction R07805. No gene is listed for this step.
Step 2: (Gal)2 (GlcNAc)2 (S)3 <=> (Gal)2 (GlcNAc)2 (S)2. Reaction R07806. No gene is listed for this step.
Step 3: (Gal)2 (GlcNAc)2 (S)2 <=> (Gal)1 (GlcNAc)2 (S)2. G01977 + H2O <=> G13073 + D-Galactose (R07807, EC 3.2.1.23). Catalysed by beta-galactosidase: Dsim_GD18795 (Dsimw501_GD18795), Dsim_GD22613 (Dsimw501_GD22613).
Step 4: (Gal)1 (GlcNAc)2 (S)2 <=> (Gal)1 (GlcNAc)2 (S)1. G13073 + H2O <=> G13074 + Sulfate (R07808, EC 3.1.6.14). Catalysed by N-acetylglucosamine-6-sulfatase: Dsim_GD25763.
Step 5: (Gal)1 (GlcNAc)2 (S)1 <=> (Gal)1 (GlcNAc)1 (S)1. G13074 + H2O <=> G01391 + N-Acetyl-D-glucosamine (R07809, EC 3.2.1.52). Catalysed by hexosaminidase: Dsim_GD13835 (Dsimw501_GD13835), Dsim_GD16914 (Dsimw501_GD16914).
  Alternative to steps 4-5: (Gal)1 (GlcNAc)2 (S)2 <=> (Gal)1 (GlcNAc)1 (S)1. G13073 + H2O <=> G01391 + N-Acetyl-D-glucosamine 6-sulfate (R07810, EC 3.2.1.52). Catalysed by hexosaminidase: Dsim_GD13835, Dsim_GD16914.

Lipoic acid biosynthesis, plants and bacteria, octanoyl-ACP => dihydrolipoyl-E2/H (module M00881, partly present)
Step 1: Octanoyl-[acp] <=> [Lipoyl-carrier protein E2]-N6-octanoyl-L-lysine. Octanoyl-[acp] + Lipoyl-carrier protein E2 <=> [Lipoyl-carrier protein E2]-N6-octanoyl-L-lysine + Acyl-carrier protein (R12427, EC 2.3.1.181). Catalysed by lipoyltransferase 1: Dsim_GD11173.
Step 2: [Lipoyl-carrier protein E2]-N6-octanoyl-L-lysine <=> Enzyme N6-(dihydrolipoyl)lysine. [Lipoyl-carrier protein E2]-N6-octanoyl-L-lysine + [Fe-S] cluster scaffold protein carrying a [4Fe-4S]2+ cluster + 2 S-Adenosyl-L-methionine + 2 Reduced [2Fe-2S] ferredoxin + 8 H+ <=> Enzyme N6-(dihydrolipoyl)lysine + [Fe-S] cluster scaffold protein + 2 Hydrogen sulfide + 4 Fe2+ + 2 L-Methionine + 2 5'-Deoxyadenosine + 2 Oxidized [2Fe-2S] ferredoxin (R12423, EC 2.8.1.8). Catalysed by lipoyl synthase: Dsim_GD12187.
Step 3: From the substrate of step 1: Octanoyl-[acp] <=> [Glycine cleavage system H]-N6-octanoyl-L-lysine. Reaction R12428 (Dsim_GD19677), as in step 1 of module M00883.
Step 4: [Glycine cleavage system H]-N6-octanoyl-L-lysine <=> Dihydrolipoylprotein. Reaction R12424 (Dsim_GD12187), as in step 2 of module M00883.

Ornithine-ammonia cycle (module M00978, partly present)
Step 1: Ammonia <=> L-Glutamine. ATP + L-Glutamate + Ammonia <=> ADP + Orthophosphate + L-Glutamine (R00253, EC 6.3.1.2). Catalysed by glutamine synthetase: Dsim_GD17021 (Dsimw501_GD17021), Dsim_GD23002 (Dsimw501_GD23002).
Step 2: L-Glutamine <=> Carbamoyl phosphate. Reaction R00575 (Dsim_r), as in step 1 of module M00051.
Step 3: Carbamoyl phosphate <=> L-Citrulline. Reaction R01398. No gene is listed for this step.
Step 4: L-Citrulline <=> N-(L-Arginino)succinate. ATP + L-Citrulline + L-Aspartate <=> AMP + Diphosphate + N-(L-Arginino)succinate (R01954, EC 6.3.4.5). Catalysed by argininosuccinate synthase: Dsim_GD19536 (Dsimw501_GD19536).
Step 5: N-(L-Arginino)succinate <=> L-Arginine. N-(L-Arginino)succinate <=> Fumarate + L-Arginine (R01086, EC 4.3.2.1). Catalysed by argininosuccinate lyase: Dsim_GD22377 (Dsimw501_GD22377).
Step 6: L-Arginine <=> CO2 + Ammonia. Reaction R13308. No gene is listed for this step.

Melatonin biosynthesis, animals, tryptophan => serotonin => melatonin (module M00037, partly present)
Step 1: L-Tryptophan <=> 5-Hydroxy-L-tryptophan. Tetrahydrobiopterin + L-Tryptophan + Oxygen <=> 5-Hydroxy-L-tryptophan + Dihydrobiopterin + H2O (R01814, EC 1.14.16.4). Catalysed by tryptophan 5-monooxygenase: Dsim_GD13494 (Dsimw501_GD13494).
Step 2: 5-Hydroxy-L-tryptophan <=> Serotonin. 5-Hydroxy-L-tryptophan <=> Serotonin + CO2 (R02701, EC 4.1.1.28). Catalysed by aromatic-L-amino-acid/L-tryptophan decarboxylase: Dsim_Ddc.
Step 3: Serotonin <=> N-Acetylserotonin. Acetyl-CoA + Serotonin <=> CoA + N-Acetylserotonin (R02911, EC 2.3.1.87). Catalysed by arylalkylamine N-acetyltransferase: Dsim_Dat (Dsimw501_GD15464).
Step 4: N-Acetylserotonin <=> Melatonin. Reaction R03130. No gene is listed for this step.

Galactose degradation, Leloir pathway, galactose => alpha-D-glucose-1P (module M00632, partly present)
Step 1: D-Galactose <=> alpha-D-Galactose (R10619, EC 5.1.3.3). Catalysed by aldose 1-epimerase: Dsim_GD13155 (Dsimw501_GD13155), Dsim_GD14982 (Dsimw501_GD14982), Dsim_GD14983 (Dsimw501_GD14983), Dsim_GD15872 (Dsimw501_GD15872), Dsim_GD23786 (Dsimw501_GD23786).
Step 2: alpha-D-Galactose <=> alpha-D-Galactose 1-phosphate. Reaction R01092. No gene is listed for this step.
Step 3: alpha-D-Galactose 1-phosphate + UDP-glucose <=> UDP-alpha-D-galactose + D-Glucose 1-phosphate. UDP-glucose + alpha-D-Galactose 1-phosphate <=> D-Glucose 1-phosphate + UDP-alpha-D-galactose (R00955, EC 2.7.7.12). Catalysed by UDPglucose--hexose-1-phosphate uridylyltransferase: Dsim_GD22556 (Dsimw501_GD22556).
Step 4: UDP-alpha-D-galactose <=> UDP-glucose. UDP-glucose <=> UDP-alpha-D-galactose (R00291, EC 5.1.3.2). Catalysed by UDP-glucose 4-epimerase: Dsim_GD13563 (Dsimw501_GD13563).

Dermatan sulfate degradation (module M00076, partly present)
Step 1: Dermatan sulfate <=> (GalNAc)2 (GlcA)1 (LIdoA)1 (S)3. Reaction R07820. No gene is listed for this step.
Step 2: (GalNAc)2 (GlcA)1 (LIdoA)1 (S)3 <=> (GalNAc)2 (GlcA)1 (LIdoA)1 (S)2. G13041 + H2O <=> G13042 + Sulfate (R07821, EC 3.1.6.13). Catalysed by iduronate 2-sulfatase: Dsim_GD13763.
Step 3: (GalNAc)2 (GlcA)1 (LIdoA)1 (S)2 <=> (GalNAc)2 (GlcA)1 (S)2. G13042 + H2O <=> G12336 + L-Iduronic acid (R07822, EC 3.2.1.76). Catalysed by L-iduronidase: Dsim_GD22194.
Step 4: (GalNAc)2 (GlcA)1 (S)2 <=> (GalNAc)2 (GlcA)1 (S)1. G12336 + H2O <=> G13043 + Sulfate (R07823, EC 3.1.6.12). Catalysed by arylsulfatase B: Dsim_GD14734 (Dsimw501_GD14734).
Step 5: (GalNAc)2 (GlcA)1 (S)1 <=> DWA-2. Reaction R07824. No gene is listed for this step.

CMP-Neu5Ac/Neu5Gc biosynthesis, animals, UDP-GlcNAc => CMP-Neu5Ac => CMP-Neu5Gc (module M00955, partly present)
Step 1: UDP-N-acetyl-alpha-D-glucosamine <=> N-Acetyl-D-mannosamine. Reaction R00414. No gene is listed for this step.
Step 2: N-Acetyl-D-mannosamine <=> N-Acetyl-D-mannosamine 6-phosphate. Reaction R02705. No gene is listed for this step.
Step 3: N-Acetyl-D-mannosamine 6-phosphate <=> N-Acetylneuraminate 9-phosphate. N-Acetylneuraminate 9-phosphate + Orthophosphate <=> N-Acetyl-D-mannosamine 6-phosphate + Phosphoenolpyruvate + H2O (R04435, EC 2.5.1.56, 2.5.1.57). Catalysed by sialic acid synthase: Dsim_GD18832 (Dsimw501_GD18832).
Step 4: N-Acetylneuraminate 9-phosphate <=> N-Acetylneuraminate. N-Acetylneuraminate 9-phosphate + H2O <=> N-Acetylneuraminate + Orthophosphate (R01805, EC 3.1.3.29). Catalysed by N-acylneuraminate-9-phosphatase: Dsim_GD16749 (Dsimw501_GD16749).
Step 5: N-Acetylneuraminate <=> CMP-N-acetylneuraminate. CTP + N-Acetylneuraminate <=> Diphosphate + CMP-N-acetylneuraminate (R01117, EC 2.7.7.43). Catalysed by N-acylneuraminate/3-deoxy-D-glycero-D-galacto-nononate cytidylyltransferase: Dsim_GD12235 (Dsimw501_GD12235).
Step 6: CMP-N-acetylneuraminate <=> CMP-N-glycoloylneuraminate. Reaction R01115. No gene is listed for this step.

C19-Steroid hormone biosynthesis, pregnenolone => testosterone => dihydrotestosterone (module M00976, partly present)
Step 1: Pregnenolone <=> 17alpha-Hydroxypregnenolone. Reaction R03783. No gene is listed for this step.
Step 2: 17alpha-Hydroxypregnenolone <=> Dehydroepiandrosterone. Reaction R08517. No gene is listed for this step.
Step 3: Dehydroepiandrosterone <=> Androstenedione. Dehydroepiandrosterone + NAD+ <=> Androstenedione + NADH + H+ (R01837, EC 1.1.1.145, 5.3.3.1). Catalysed by 3beta-hydroxy-Delta5-steroid dehydrogenase / steroid Delta-isomerase: Dsim_GD14693 (Dsimw501_GD14693).
Step 4: Androstenedione <=> Testosterone. Testosterone + NAD+ <=> Androstenedione + NADH + H+ (R01836, EC 1.1.1.239). Catalysed by 17beta-estradiol 17-dehydrogenase / 3alpha(17beta)-hydroxysteroid dehydrogenase (NAD+) / 3-oxoacyl-[acyl-carrier protein] reductase alpha subunit: Dsim_GD16628 (Dsimw501_GD16628).
Step 5: Testosterone <=> Dihydrotestosterone. Dihydrotestosterone + NADP+ <=> Testosterone + NADPH + H+ (R02497, EC 1.3.1.22). Catalysed by 3-oxo-5-alpha-steroid 4-dehydrogenase 3 / polyprenol reductase: Dsim_GD23520 (Dsimw501_GD23520).

Inositol phosphate metabolism, Ins(1,3,4)P3 => phytate (module M00132, partly present)
Step 1: 1D-myo-Inositol 1,3,4-trisphosphate <=> 1D-myo-Inositol 1,3,4,6-tetrakisphosphate. Reaction R03429. No gene is listed for this step.
